Pathway: Metabolic pathways - Bacteroides caccae (part 2 of 6)
KEGG pathway bcac01100
Organism: Bacteroides caccae (Prokaryotes > Bacteria > Bacteroidota > Bacteroides)
Projected from a reference pathway through KEGG orthologs, so not all of it need apply to this organism.

## Lysine biosynthesis, DAP aminotransferase pathway, aspartate => lysine (module M00527, complete in this genome)
4) (2S,4S)-4-Hydroxy-2,3,4,5-tetrahydrodipicolinate <=> 2,3,4,5-Tetrahydrodipicolinate. 2,3,4,5-Tetrahydrodipicolinate + NAD+ + H2O <=> (2S,4S)-4-Hydroxy-2,3,4,5-tetrahydrodipicolinate + NADH + H+ (R04198, EC 1.17.1.8). Catalysed by 4-hydroxy-tetrahydrodipicolinate reductase: dapB (CGC64_04130). Alternatively: 2,3,4,5-Tetrahydrodipicolinate + NADP+ + H2O <=> (2S,4S)-4-Hydroxy-2,3,4,5-tetrahydrodipicolinate + NADPH + H+ (R04199, EC 1.17.1.8). Catalysed by 4-hydroxy-tetrahydrodipicolinate reductase: dapB.
5) 2,3,4,5-Tetrahydrodipicolinate <=> LL-2,6-Diaminoheptanedioate. LL-2,6-Diaminoheptanedioate + 2-Oxoglutarate <=> 2,3,4,5-Tetrahydrodipicolinate + L-Glutamate + H2O (R07613, EC 2.6.1.83). Catalysed by LL-diaminopimelate aminotransferase: CGC64_06380, CGC64_14330.
6) LL-2,6-Diaminoheptanedioate <=> meso-2,6-Diaminoheptanedioate (R02735, EC 5.1.1.7). Catalysed by diaminopimelate epimerase: CGC64_14325.
7) meso-2,6-Diaminoheptanedioate <=> L-Lysine. meso-2,6-Diaminoheptanedioate <=> L-Lysine + CO2 (R00451, EC 4.1.1.20). Catalysed by diaminopimelate decarboxylase: lysA (CGC64_15115).

## Gluconeogenesis, oxaloacetate => fructose-6P (module M00003, complete in this genome)
1) Oxaloacetate <=> Phosphoenolpyruvate. ATP + Oxaloacetate <=> ADP + Phosphoenolpyruvate + CO2 (R00341, EC 4.1.1.49). Catalysed by phosphoenolpyruvate carboxykinase (ATP): pckA (CGC64_02310).
2) Phosphoenolpyruvate <=> 2-Phospho-D-glycerate. Reaction R00658 (CGC64_08995), as in step 9 of module M00001.
3) 2-Phospho-D-glycerate <=> 3-Phospho-D-glycerate. Reaction R01518 (gpmA, CGC64_04720, CGC64_06550), as in step 8 of module M00001.
4) 3-Phospho-D-glycerate <=> 3-Phospho-D-glyceroyl phosphate. Reaction R01512 (pgk), as in step 7 of module M00001.
5) 3-Phospho-D-glyceroyl phosphate <=> D-Glyceraldehyde 3-phosphate. Reaction R01061 (gap), as in step 6 of module M00001.
6) D-Glyceraldehyde 3-phosphate <=> Glycerone phosphate. Reaction R01015 (CGC64_06350), as in step 5 of module M00001.
7) Glycerone phosphate + D-Glyceraldehyde 3-phosphate <=> D-Fructose 1,6-bisphosphate. Reaction R01068 (fba, CGC64_16405), as in step 4 of module M00001.
8) D-Fructose 1,6-bisphosphate <=> D-Fructose 6-phosphate. D-Fructose 1,6-bisphosphate + H2O <=> D-Fructose 6-phosphate + Orthophosphate (R00762, EC 3.1.3.11). Catalysed by fructose-1,6-bisphosphatase III: CGC64_11290.

## PreQ1 biosynthesis, GTP => 7-Aminomethyl-7-deazaguanine (module M00988, complete in this genome)
1) GTP <=> Formamidopyrimidine nucleoside triphosphate. Reaction R00428 (folE), as in step 1 of module M00126.
2) Formamidopyrimidine nucleoside triphosphate <=> 2,5-Diaminopyrimidine nucleoside triphosphate. Reaction R05046 (folE), as in step 2 of module M00126.
3) 2,5-Diaminopyrimidine nucleoside triphosphate <=> 2,5-Diamino-6-(5'-triphosphoryl-3',4'-trihydroxy-2'-oxopentyl)-amino-4-oxopyrimidine. Reaction R05048 (folE), as in step 3 of module M00126.
4) 2,5-Diamino-6-(5'-triphosphoryl-3',4'-trihydroxy-2'-oxopentyl)-amino-4-oxopyrimidine <=> 7,8-Dihydroneopterin 3'-triphosphate. Reaction R04639 (folE), as in step 4 of module M00126.
5) 7,8-Dihydroneopterin 3'-triphosphate <=> 6-Carboxy-5,6,7,8-tetrahydropterin. 7,8-Dihydroneopterin 3'-triphosphate + H2O <=> 6-Carboxy-5,6,7,8-tetrahydropterin + Acetaldehyde + Triphosphate (R09959, EC 4.1.2.50). Catalysed by 6-pyruvoyltetrahydropterin/6-carboxytetrahydropterin synthase: CGC64_08485.
6) 6-Carboxy-5,6,7,8-tetrahydropterin <=> 7-Carboxy-7-carbaguanine. 6-Carboxy-5,6,7,8-tetrahydropterin <=> 7-Carboxy-7-carbaguanine + Ammonia (R10002, EC 4.3.99.3). Catalysed by 7-carboxy-7-deazaguanine synthase: CGC64_08490.
7) 7-Carboxy-7-carbaguanine <=> 7-Cyano-7-carbaguanine. 2 ATP + Ammonia + 7-Carboxy-7-carbaguanine <=> 2 AMP + 2 Diphosphate + 7-Cyano-7-carbaguanine (R09978, EC 6.3.4.20). Catalysed by 7-cyano-7-deazaguanine synthase: queC (CGC64_16115).
8) 7-Cyano-7-carbaguanine <=> 7-Aminomethyl-7-carbaguanine. 7-Aminomethyl-7-carbaguanine + 2 NADP+ <=> 7-Cyano-7-carbaguanine + 2 NADPH + 2 H+ (R07605, EC 1.7.1.13). Catalysed by 7-cyano-7-deazaguanine reductase: CGC64_16110.

## De novo pyrimidine biosynthesis, glutamine (+ PRPP) => UMP (module M00051, complete in this genome)
1) L-Glutamine <=> Carbamoyl phosphate. 2 ATP + L-Glutamine + HCO3- + H2O <=> 2 ADP + Orthophosphate + L-Glutamate + Carbamoyl phosphate (R00575, EC 6.3.5.5). Catalysed by carbamoyl-phosphate synthase large subunit: CGC64_06070, CGC64_14275; carbamoyl-phosphate synthase small subunit: CGC64_14280.
2) Carbamoyl phosphate <=> N-Carbamoyl-L-aspartate. Carbamoyl phosphate + L-Aspartate <=> Orthophosphate + N-Carbamoyl-L-aspartate (R01397, EC 2.1.3.2). Catalysed by aspartate carbamoyltransferase catalytic subunit: pyrB (CGC64_12720); aspartate carbamoyltransferase regulatory subunit: CGC64_12715.
3) N-Carbamoyl-L-aspartate <=> (S)-Dihydroorotate. (S)-Dihydroorotate + H2O <=> N-Carbamoyl-L-aspartate (R01993, EC 3.5.2.3). Catalysed by dihydroorotase: CGC64_10065.
4) (S)-Dihydroorotate <=> Orotate. (S)-Dihydroorotate + Fumarate <=> Orotate + Succinate (R01867, EC 1.3.98.1). Catalysed by dihydroorotate dehydrogenase (fumarate): CGC64_14885. Alternatively: (S)-Dihydroorotate + NAD+ <=> Orotate + H+ + NADH (R01869, EC 1.3.1.14). Catalysed by dihydroorotate dehydrogenase electron transfer subunit: CGC64_13710; dihydroorotate dehydrogenase (NAD+) catalytic subunit: CGC64_13715.
5) Orotate + 5-Phospho-alpha-D-ribose 1-diphosphate <=> Orotidine 5'-phosphate. Orotidine 5'-phosphate + Diphosphate <=> Orotate + 5-Phospho-alpha-D-ribose 1-diphosphate (R01870, EC 2.4.2.10). Catalysed by orotate phosphoribosyltransferase: CGC64_05530.
6) Orotidine 5'-phosphate <=> UMP. Orotidine 5'-phosphate <=> UMP + CO2 (R00965, EC 4.1.1.23). Catalysed by orotidine-5'-phosphate decarboxylase: pyrF (CGC64_07340).

## Tryptophan biosynthesis, chorismate => tryptophan (module M00023, complete in this genome)
1) Chorismate <=> Anthranilate. Chorismate + Ammonia <=> Anthranilate + Pyruvate + H2O (R00985, EC 4.1.3.27). Catalysed by anthranilate synthase component I: CGC64_14385; anthranilate synthase component II: CGC64_14390. Alternatively: Chorismate + L-Glutamine <=> Anthranilate + Pyruvate + L-Glutamate (R00986, EC 4.1.3.27). Catalysed by anthranilate synthase component I: CGC64_14385; anthranilate synthase component II: CGC64_14390.
2) Anthranilate <=> N-(5-Phospho-D-ribosyl)anthranilate. N-(5-Phospho-D-ribosyl)anthranilate + Diphosphate <=> Anthranilate + 5-Phospho-alpha-D-ribose 1-diphosphate (R01073, EC 2.4.2.18). Catalysed by anthranilate phosphoribosyltransferase: trpD (CGC64_14395).
3) N-(5-Phospho-D-ribosyl)anthranilate <=> 1-(2-Carboxyphenylamino)-1-deoxy-D-ribulose 5-phosphate (R03509, EC 5.3.1.24). Catalysed by phosphoribosylanthranilate isomerase: CGC64_14405.
4) 1-(2-Carboxyphenylamino)-1-deoxy-D-ribulose 5-phosphate <=> Indoleglycerol phosphate. 1-(2-Carboxyphenylamino)-1-deoxy-D-ribulose 5-phosphate <=> Indoleglycerol phosphate + CO2 + H2O (R03508, EC 4.1.1.48). Catalysed by indole-3-glycerol phosphate synthase: CGC64_14400.
5) Indoleglycerol phosphate <=> L-Tryptophan. L-Serine + Indoleglycerol phosphate <=> L-Tryptophan + D-Glyceraldehyde 3-phosphate + H2O (R02722, EC 4.2.1.20). Catalysed by tryptophan synthase alpha chain: CGC64_14410; tryptophan synthase beta chain: trpB (CGC64_14380); tryptophan synthase beta chain: CGC64_09250.

## Guanine ribonucleotide biosynthesis, IMP => GDP,GTP (module M00050, complete in this genome)
1) IMP <=> Xanthosine 5'-phosphate. IMP + NAD+ + H2O <=> Xanthosine 5'-phosphate + NADH + H+ (R01130, EC 1.1.1.205). Catalysed by IMP dehydrogenase: CGC64_06000.
2) Xanthosine 5'-phosphate <=> GMP. ATP + Xanthosine 5'-phosphate + Ammonia <=> AMP + Diphosphate + GMP (R01230, EC 6.3.5.2). Catalysed by GMP synthase (glutamine-hydrolysing): CGC64_01010, CGC64_07680. Alternatively: ATP + Xanthosine 5'-phosphate + L-Glutamine + H2O <=> AMP + Diphosphate + GMP + L-Glutamate (R01231, EC 6.3.5.2). Catalysed by GMP synthase (glutamine-hydrolysing): CGC64_01010, CGC64_07680.
3) GMP <=> GDP. ATP + GMP <=> ADP + GDP (R00332, EC 2.7.4.8). Catalysed by guanylate kinase: CGC64_17935.
4) GDP <=> GTP. ATP + GDP <=> ADP + GTP (R00330, EC 2.7.4.6). Catalysed by nucleoside-diphosphate kinase: CGC64_06330.

## Pyrimidine ribonucleotide biosynthesis, UMP => UDP/UTP,CDP/CTP (module M00052, complete in this genome)
1) UMP <=> UDP. ATP + UMP <=> ADP + UDP (R00158, EC 2.7.4.22). Catalysed by uridylate kinase: CGC64_00350.
2) UDP <=> UTP. ATP + UDP <=> ADP + UTP (R00156, EC 2.7.4.6). Catalysed by nucleoside-diphosphate kinase: CGC64_06330.
3) UTP <=> CTP. ATP + UTP + Ammonia <=> ADP + Orthophosphate + CTP (R00571, EC 6.3.4.2). Catalysed by CTP synthase: CGC64_11930. Alternatively: ATP + UTP + L-Glutamine + H2O <=> ADP + Orthophosphate + CTP + L-Glutamate (R00573, EC 6.3.4.2). Catalysed by CTP synthase: CGC64_11930.
4) CTP <=> CDP. ATP + CDP <=> ADP + CTP (R00570, EC 2.7.4.6). Catalysed by nucleoside-diphosphate kinase: CGC64_06330.

## NAD biosynthesis, aspartate => quinolinate => NAD (module M00115, complete in this genome)
1) L-Aspartate <=> Iminoaspartate. L-Aspartate + Oxygen <=> Iminoaspartate + Hydrogen peroxide (R00481, EC 1.4.3.16). Catalysed by L-aspartate oxidase: CGC64_03605.
2) Iminoaspartate <=> Quinolinate. Quinolinate + 2 H2O + Orthophosphate <=> Iminoaspartate + Glycerone phosphate (R04292, EC 2.5.1.72). Catalysed by quinolinate synthase: CGC64_03400.
3) Quinolinate <=> Nicotinate D-ribonucleotide. Nicotinate D-ribonucleotide + Diphosphate + CO2 <=> Quinolinate + 5-Phospho-alpha-D-ribose 1-diphosphate (R03348, EC 2.4.2.19). Catalysed by nicotinate-nucleotide pyrophosphorylase (carboxylating): nadC (CGC64_16070).
4) Nicotinate D-ribonucleotide <=> Deamino-NAD+. ATP + Nicotinate D-ribonucleotide <=> Diphosphate + Deamino-NAD+ (R03005, EC 2.7.7.18). Catalysed by nicotinate-nucleotide adenylyltransferase: CGC64_17940.
5) Deamino-NAD+ <=> NAD+. ATP + Deamino-NAD+ + L-Glutamine + H2O <=> AMP + Diphosphate + NAD+ + L-Glutamate (R00257, EC 6.3.5.1). Catalysed by NAD+ synthase (glutamine-hydrolysing): CGC64_09940.

## Pantothenate biosynthesis, valine/L-aspartate => pantothenate (module M00119, complete in this genome)
1) L-Valine <=> 3-Methyl-2-oxobutanoic acid. Reaction R01214 (CGC64_06200), as in step 5 of module M00019.
2) 3-Methyl-2-oxobutanoic acid <=> 2-Dehydropantoate. 5,10-Methylenetetrahydrofolate + 3-Methyl-2-oxobutanoic acid + H2O <=> Tetrahydrofolate + 2-Dehydropantoate (R01226, EC 2.1.2.11). Catalysed by 3-methyl-2-oxobutanoate hydroxymethyltransferase: panB (CGC64_12560).
3) 2-Dehydropantoate <=> (R)-Pantoate. (R)-Pantoate + NADP+ <=> 2-Dehydropantoate + NADPH + H+ (R02472, EC 1.1.1.169). Catalysed by 2-dehydropantoate 2-reductase: CGC64_03260.
4) New starting compound: L-Aspartate <=> beta-Alanine. L-Aspartate <=> beta-Alanine + CO2 (R00489, EC 4.1.1.11, 4.1.1.15). Catalysed by aspartate 1-decarboxylase: CGC64_07760; glutamate decarboxylase: CGC64_01405.
5) (R)-Pantoate + beta-Alanine <=> Pantothenate. ATP + (R)-Pantoate + beta-Alanine <=> AMP + Diphosphate + Pantothenate (R02473, EC 6.3.2.1). Catalysed by pantoate--beta-alanine ligase: CGC64_07755.

## Coenzyme A biosynthesis, pantothenate => CoA (module M00120, complete in this genome)
1) Pantothenate <=> D-4'-Phosphopantothenate. ATP + Pantothenate <=> ADP + D-4'-Phosphopantothenate (R03018, EC 2.7.1.33). Catalysed by type III pantothenate kinase: CGC64_08145.
2) D-4'-Phosphopantothenate <=> (R)-4'-Phosphopantothenoyl-L-cysteine. CTP + D-4'-Phosphopantothenate + L-Cysteine <=> CMP + Diphosphate + (R)-4'-Phosphopantothenoyl-L-cysteine (R04231, EC 6.3.2.5). Catalysed by phosphopantothenoylcysteine decarboxylase / phosphopantothenate---cysteine ligase: coaBC (CGC64_15055).
3) (R)-4'-Phosphopantothenoyl-L-cysteine <=> Pantetheine 4'-phosphate. (R)-4'-Phosphopantothenoyl-L-cysteine <=> Pantetheine 4'-phosphate + CO2 (R03269, EC 4.1.1.36). Catalysed by phosphopantothenoylcysteine decarboxylase / phosphopantothenate---cysteine ligase: coaBC.
4) Pantetheine 4'-phosphate <=> Dephospho-CoA. ATP + Pantetheine 4'-phosphate <=> Diphosphate + Dephospho-CoA (R03035, EC 2.7.7.3). Catalysed by pantetheine-phosphate adenylyltransferase: CGC64_03075.
5) Dephospho-CoA <=> CoA. ATP + Dephospho-CoA <=> ADP + CoA (R00130, EC 2.7.1.24). Catalysed by dephospho-CoA kinase: CGC64_09070.

## Biotin biosynthesis, pimeloyl-ACP/CoA => biotin (module M00123, complete in this genome)
1) Pimeloyl-[acyl-carrier protein] <=> 8-Amino-7-oxononanoate. Pimeloyl-[acyl-carrier protein] + L-Alanine <=> 8-Amino-7-oxononanoate + Acyl-carrier protein + CO2 (R10124, EC 2.3.1.47). Catalysed by 8-amino-7-oxononanoate synthase: CGC64_13580, CGC64_15525.
2) New starting compound: Pimeloyl-CoA <=> 8-Amino-7-oxononanoate. Pimeloyl-CoA + L-Alanine <=> 8-Amino-7-oxononanoate + CoA + CO2 (R03210, EC 2.3.1.47). Catalysed by 8-amino-7-oxononanoate synthase: CGC64_13580, CGC64_15525.
3) 8-Amino-7-oxononanoate <=> 7,8-Diaminononanoate. S-Adenosyl-L-methionine + 8-Amino-7-oxononanoate <=> S-Adenosyl-4-methylthio-2-oxobutanoate + 7,8-Diaminononanoate (R03231, EC 2.6.1.62). Catalysed by adenosylmethionine---8-amino-7-oxononanoate aminotransferase: CGC64_15520.
4) 7,8-Diaminononanoate <=> Dethiobiotin. ATP + 7,8-Diaminononanoate + CO2 <=> ADP + Orthophosphate + Dethiobiotin (R03182, EC 6.3.3.3). Catalysed by dethiobiotin synthetase: CGC64_15540.
5) Dethiobiotin <=> Biotin. Dethiobiotin + Sulfur donor + 2 S-Adenosyl-L-methionine + 2 e- + 2 H+ <=> Biotin + 2 L-Methionine + 2 5'-Deoxyadenosine (R01078, EC 2.8.1.6). Catalysed by biotin synthase: hydE (CGC64_17105).

## Galacturonate degradation, bacteria, galacturonate => pyruvate + glyceraldehyde-3P (module M00631, complete in this genome)
1) D-Galacturonate <=> D-Tagaturonate (R01983, EC 5.3.1.12). Catalysed by glucuronate isomerase: CGC64_13415.
2) D-Tagaturonate <=> D-Altronate. D-Altronate + NAD+ <=> D-Tagaturonate + NADH + H+ (R02555, EC 1.1.1.58). Catalysed by tagaturonate reductase: CGC64_13425.
3) D-Altronate <=> 2-Dehydro-3-deoxy-D-gluconate. D-Altronate <=> 2-Dehydro-3-deoxy-D-gluconate + H2O (R01540, EC 4.2.1.7). Catalysed by altronate hydrolase: CGC64_14570.
4) 2-Dehydro-3-deoxy-D-gluconate <=> 2-Dehydro-3-deoxy-6-phospho-D-gluconate. ATP + 2-Dehydro-3-deoxy-D-gluconate <=> ADP + 2-Dehydro-3-deoxy-6-phospho-D-gluconate (R01541, EC 2.7.1.45). Catalysed by 2-dehydro-3-deoxygluconokinase: CGC64_14560.
5) 2-Dehydro-3-deoxy-6-phospho-D-gluconate <=> Pyruvate + D-Glyceraldehyde 3-phosphate. 2-Dehydro-3-deoxy-6-phospho-D-gluconate <=> D-Glyceraldehyde 3-phosphate + Pyruvate (R05605, EC 4.1.2.14). Catalysed by 2-dehydro-3-deoxyphosphogluconate aldolase / (4S)-4-hydroxy-2-oxoglutarate aldolase: CGC64_14555.

## Adenine ribonucleotide biosynthesis, IMP => ADP,ATP (module M00049, complete in this genome)
1) IMP <=> N6-(1,2-Dicarboxyethyl)-AMP. GTP + IMP + L-Aspartate <=> GDP + Orthophosphate + N6-(1,2-Dicarboxyethyl)-AMP (R01135, EC 6.3.4.4). Catalysed by adenylosuccinate synthase: CGC64_17140.
2) N6-(1,2-Dicarboxyethyl)-AMP <=> AMP. N6-(1,2-Dicarboxyethyl)-AMP <=> Fumarate + AMP (R01083, EC 4.3.2.2). Catalysed by adenylosuccinate lyase: CGC64_06095.
3) AMP <=> ADP. ATP + AMP <=> 2 ADP (R00127, EC 2.7.4.3). Catalysed by adenylate kinase: CGC64_08245.
4) ADP <=> ATP. ATP + NDP <=> ADP + Nucleoside triphosphate (R00331, EC 2.7.4.6). Catalysed by nucleoside-diphosphate kinase: CGC64_06330.

## CMP-KDO biosynthesis, ribulose-5P => CMP-KDO (module M00063, complete in this genome)
1) D-Ribulose 5-phosphate <=> D-Arabinose 5-phosphate. D-Arabinose 5-phosphate <=> D-Ribulose 5-phosphate (R01530, EC 5.3.1.13). Catalysed by arabinose-5-phosphate isomerase: CGC64_04055.
2) D-Arabinose 5-phosphate <=> 3-Deoxy-D-manno-octulosonate 8-phosphate. 3-Deoxy-D-manno-octulosonate 8-phosphate + Orthophosphate <=> Phosphoenolpyruvate + D-Arabinose 5-phosphate + H2O (R03254, EC 2.5.1.55). Catalysed by 2-dehydro-3-deoxyphosphooctonate aldolase (KDO 8-P synthase): CGC64_07825.
3) 3-Deoxy-D-manno-octulosonate 8-phosphate <=> 3-Deoxy-D-manno-octulosonate. 3-Deoxy-D-manno-octulosonate 8-phosphate + H2O <=> 3-Deoxy-D-manno-octulosonate + Orthophosphate (R03350, EC 3.1.3.45). Catalysed by 3-deoxy-D-manno-octulosonate 8-phosphate phosphatase (KDO 8-P phosphatase): CGC64_16615.
4) 3-Deoxy-D-manno-octulosonate <=> CMP-3-deoxy-D-manno-octulosonate. CTP + 3-Deoxy-D-manno-octulosonate <=> Diphosphate + CMP-3-deoxy-D-manno-octulosonate (R03351, EC 2.7.7.38). Catalysed by 3-deoxy-manno-octulosonate cytidylyltransferase (CMP-KDO synthetase): kdsB (CGC64_13135).

## C1-unit interconversion, prokaryotes (module M00140, complete in this genome)
1) Tetrahydrofolate <=> 5,10-Methylenetetrahydrofolate. 5,10-Methylenetetrahydrofolate + Glycine + H2O <=> Tetrahydrofolate + L-Serine (R00945, EC 2.1.2.1). Catalysed by glycine hydroxymethyltransferase: glyA (CGC64_12700).
2) 5,10-Methylenetetrahydrofolate <=> 5,10-Methenyltetrahydrofolate. 5,10-Methylenetetrahydrofolate + NADP+ <=> 5,10-Methenyltetrahydrofolate + NADPH (R01220, EC 1.5.1.5). Catalysed by methylenetetrahydrofolate dehydrogenase (NADP+) / methenyltetrahydrofolate cyclohydrolase: CGC64_16290.
3) 5,10-Methenyltetrahydrofolate <=> 10-Formyltetrahydrofolate. 5,10-Methenyltetrahydrofolate + H2O <=> 10-Formyltetrahydrofolate + H+ (R01655, EC 3.5.4.9). Catalysed by methylenetetrahydrofolate dehydrogenase (NADP+) / methenyltetrahydrofolate cyclohydrolase: CGC64_16290.
4) 10-Formyltetrahydrofolate <=> Tetrahydrofolate. Tetrahydrofolate + Formate + ATP <=> ADP + Orthophosphate + 10-Formyltetrahydrofolate (R00943, EC 6.3.4.3). Catalysed by formate--tetrahydrofolate ligase: CGC64_12695.

## Isoleucine biosynthesis, pyruvate => 2-oxobutanoate (module M00535, complete in this genome)
1) Pyruvate <=> (R)-2-Methylmalate. Acetyl-CoA + Pyruvate + H2O <=> (R)-2-Methylmalate + CoA (R07399, EC 2.3.3.21). Catalysed by (R)-citramalate synthase: CGC64_17200.
2) (R)-2-Methylmalate <=> 2-Methylmaleate. (R)-2-Methylmalate <=> 2-Methylmaleate + H2O (R03896, EC 4.2.1.35). Catalysed by 3-isopropylmalate/(R)-2-methylmalate dehydratase large subunit: leuC (CGC64_17210); 3-isopropylmalate/(R)-2-methylmalate dehydratase small subunit: leuD (CGC64_17205).
3) 2-Methylmaleate <=> D-erythro-3-Methylmalate. 2-Methylmaleate + H2O <=> D-erythro-3-Methylmalate (R03898, EC 4.2.1.35). Catalysed by 3-isopropylmalate/(R)-2-methylmalate dehydratase large subunit: leuC; 3-isopropylmalate/(R)-2-methylmalate dehydratase small subunit: leuD.
4) D-erythro-3-Methylmalate <=> 2-Oxobutanoate. 2-Oxobutanoate + CO2 + NADH + H+ <=> D-erythro-3-Methylmalate + NAD+ (R00994, EC 1.1.1.85). Catalysed by 3-isopropylmalate dehydrogenase: leuB (CGC64_18740).

## Glycine cleavage system (module M00621, complete in this genome)
1) Glycine + Lipoylprotein <=> [Protein]-S8-aminomethyldihydrolipoyllysine + CO2 (R03425, EC 1.4.4.2). Catalysed by glycine cleavage system P protein (glycine dehydrogenase): gcvP (CGC64_11670).
2) [Protein]-S8-aminomethyldihydrolipoyllysine + Tetrahydrofolate <=> Dihydrolipoylprotein + 5,10-Methylenetetrahydrofolate + Ammonia (R04125, EC 2.1.2.10). Catalysed by glycine cleavage system T protein (aminomethyltransferase): gcvT (CGC64_09020).
3) Dihydrolipoylprotein <=> Lipoylprotein. Dihydrolipoylprotein + NAD+ <=> Lipoylprotein + NADH + H+ (R03815, EC 1.8.1.4). Catalysed by dihydrolipoyl dehydrogenase: lpdA.
4) From the substrate of step 2: Glycine + Tetrahydrofolate <=> Ammonia + 5,10-Methylenetetrahydrofolate. Glycine + Tetrahydrofolate + NAD+ <=> 5,10-Methylenetetrahydrofolate + Ammonia + CO2 + NADH + H+ (R01221, EC 1.4.1.27). Catalysed by glycine cleavage system P protein (glycine dehydrogenase): gcvP; dihydrolipoyl dehydrogenase: lpdA; glycine cleavage system T protein (aminomethyltransferase): gcvT; glycine cleavage system H protein: gcvH (CGC64_01235).

## Leucine biosynthesis, 2-oxoisovalerate => 2-oxoisocaproate (module M00432, complete in this genome)
1) 3-Methyl-2-oxobutanoic acid + Acetyl-CoA <=> alpha-Isopropylmalate. alpha-Isopropylmalate + CoA <=> Acetyl-CoA + 3-Methyl-2-oxobutanoic acid + H2O (R01213, EC 2.3.3.13). Catalysed by 2-isopropylmalate synthase: CGC64_17215.
2) alpha-Isopropylmalate => (2R,3S)-3-Isopropylmalate. alpha-Isopropylmalate <=> 2-Isopropylmaleate + H2O (R03968, EC 4.2.1.33). Catalysed by 3-isopropylmalate/(R)-2-methylmalate dehydratase large subunit: leuC; 3-isopropylmalate/(R)-2-methylmalate dehydratase small subunit: leuD. Then: (2R,3S)-3-Isopropylmalate <=> 2-Isopropylmaleate + H2O (R04001, EC 4.2.1.33). Catalysed by 3-isopropylmalate/(R)-2-methylmalate dehydratase large subunit: leuC; 3-isopropylmalate/(R)-2-methylmalate dehydratase small subunit: leuD.
3) (2R,3S)-3-Isopropylmalate <=> 4-Methyl-2-oxopentanoate. (2R,3S)-3-Isopropylmalate + NAD+ <=> (2S)-2-Isopropyl-3-oxosuccinate + NADH + H+ (R04426, EC 1.1.1.85). Catalysed by 3-isopropylmalate dehydrogenase: leuB. Then: 4-Methyl-2-oxopentanoate + CO2 <=> (2S)-2-Isopropyl-3-oxosuccinate (R01652). Non-enzymatic.

## Pyruvate oxidation, pyruvate => acetyl-CoA (module M00307, complete in this genome)
1) Pyruvate + Thiamin diphosphate => 2-(alpha-Hydroxyethyl)thiamine diphosphate. Pyruvate + Thiamin diphosphate <=> 2-(alpha-Hydroxyethyl)thiamine diphosphate + CO2 (R00014, EC 2.2.1.6). Catalysed by acetolactate synthase I/II/III large subunit: ilvB; acetolactate synthase I/III small subunit: ilvN.
2) 2-(alpha-Hydroxyethyl)thiamine diphosphate + Enzyme N6-(lipoyl)lysine => [Dihydrolipoyllysine-residue acetyltransferase] S-acetyldihydrolipoyllysine + Thiamin diphosphate. Reaction R03270. No gene is listed for this step.
3) [Dihydrolipoyllysine-residue acetyltransferase] S-acetyldihydrolipoyllysine => Acetyl-CoA + Enzyme N6-(dihydrolipoyl)lysine. Reaction R02569. No gene is listed for this step.
- Alternative to steps 1-3: Pyruvate <=> Acetyl-CoA. Pyruvate + CoA + NAD+ <=> Acetyl-CoA + CO2 + NADH + H+ (R00209, EC 1.2.1.104). Catalysed by dihydrolipoyl dehydrogenase: lpdA. Alternatively: 2 Reduced ferredoxin + Acetyl-CoA + CO2 + 2 H+ <=> 2 Oxidized ferredoxin + Pyruvate + CoA (R01196, EC 1.2.7.1, 1.2.7.11). Catalysed by 2-oxoglutarate/2-oxoacid ferredoxin oxidoreductase subunit alpha: CGC64_02605, CGC64_10290; 2-oxoglutarate/2-oxoacid ferredoxin oxidoreductase subunit beta: CGC64_02610, CGC64_10280; pyruvate-ferredoxin/flavodoxin oxidoreductase: nifJ (CGC64_16830). Alternatively: Pyruvate + CoA + Oxidized flavodoxin <=> Acetyl-CoA + CO2 + Reduced flavodoxin (R10866, EC 1.2.8.1). Catalysed by pyruvate-ferredoxin/flavodoxin oxidoreductase: nifJ.
4) Enzyme N6-(dihydrolipoyl)lysine <=> Enzyme N6-(lipoyl)lysine. Reaction R07618 (lpdA), as in step 6 of module M00009.

## dTDP-L-Rha biosynthesis, Glc-1P => dTDP-L-Rha (module M00793, complete in this genome)
1) D-Glucose 1-phosphate <=> dTDP-glucose. dTTP + D-Glucose 1-phosphate <=> Diphosphate + dTDP-glucose (R02328, EC 2.7.7.24). Catalysed by glucose-1-phosphate thymidylyltransferase: rfbA (CGC64_17965).
2) dTDP-glucose <=> dTDP-4-oxo-6-deoxy-D-glucose. dTDP-glucose <=> dTDP-4-oxo-6-deoxy-D-glucose + H2O (R06513, EC 4.2.1.46). Catalysed by dTDP-glucose 4,6-dehydratase: rfbB (CGC64_17960).
3) dTDP-4-oxo-6-deoxy-D-glucose <=> dTDP-4-dehydro-beta-L-rhamnose (R06514, EC 5.1.3.13). Catalysed by dTDP-4-dehydrorhamnose 3,5-epimerase: rfbC (CGC64_13050), rfbC (CGC64_13440).
4) dTDP-4-dehydro-beta-L-rhamnose <=> dTDP-L-rhamnose. dTDP-L-rhamnose + NADP+ <=> dTDP-4-dehydro-beta-L-rhamnose + NADPH + H+ (R02777, EC 1.1.1.133). Catalysed by dTDP-4-dehydrorhamnose reductase: CGC64_12655, rfbD (CGC64_16745).

## Lipoic acid biosynthesis, plants and bacteria, octanoyl-ACP => dihydrolipoyl-E2/H (module M00881, complete in this genome)
1) Octanoyl-[acp] <=> [Lipoyl-carrier protein E2]-N6-octanoyl-L-lysine. Octanoyl-[acp] + Lipoyl-carrier protein E2 <=> [Lipoyl-carrier protein E2]-N6-octanoyl-L-lysine + Acyl-carrier protein (R12427, EC 2.3.1.181). Catalysed by lipoyl(octanoyl) transferase: CGC64_11715.
2) [Lipoyl-carrier protein E2]-N6-octanoyl-L-lysine <=> Enzyme N6-(dihydrolipoyl)lysine. [Lipoyl-carrier protein E2]-N6-octanoyl-L-lysine + [Fe-S] cluster scaffold protein carrying a [4Fe-4S]2+ cluster + 2 S-Adenosyl-L-methionine + 2 Reduced [2Fe-2S] ferredoxin + 8 H+ <=> Enzyme N6-(dihydrolipoyl)lysine + [Fe-S] cluster scaffold protein + 2 Hydrogen sulfide + 4 Fe2+ + 2 L-Methionine + 2 5'-Deoxyadenosine + 2 Oxidized [2Fe-2S] ferredoxin (R12423, EC 2.8.1.8). Catalysed by lipoyl synthase: lipA (CGC64_07270).
3) From the substrate of step 1: Octanoyl-[acp] <=> [Glycine cleavage system H]-N6-octanoyl-L-lysine. Octanoyl-[acp] + Glycine cleavage system H <=> [Glycine cleavage system H]-N6-octanoyl-L-lysine + Acyl-carrier protein (R12428, EC 2.3.1.181). Catalysed by lipoyl(octanoyl) transferase: CGC64_11715.
4) [Glycine cleavage system H]-N6-octanoyl-L-lysine <=> Dihydrolipoylprotein. [Glycine cleavage system H]-N6-octanoyl-L-lysine + [Fe-S] cluster scaffold protein carrying a [4Fe-4S]2+ cluster + 2 S-Adenosyl-L-methionine + 2 Reduced [2Fe-2S] ferredoxin + 8 H+ <=> Dihydrolipoylprotein + [Fe-S] cluster scaffold protein + 2 Hydrogen sulfide + 4 Fe2+ + 2 L-Methionine + 2 5'-Deoxyadenosine + 2 Oxidized [2Fe-2S] ferredoxin (R12424, EC 2.8.1.8). Catalysed by lipoyl synthase: lipA.

## Serine biosynthesis, glycerate-3P => serine (module M00020, complete in this genome)
1) 3-Phospho-D-glycerate <=> 3-Phosphonooxypyruvate. 3-Phospho-D-glycerate + NAD+ <=> 3-Phosphonooxypyruvate + NADH + H+ (R01513, EC 1.1.1.95). Catalysed by D-3-phosphoglycerate dehydrogenase / 2-oxoglutarate reductase: CGC64_11640.
2) 3-Phosphonooxypyruvate <=> O-Phospho-L-serine. O-Phospho-L-serine + 2-Oxoglutarate <=> 3-Phosphonooxypyruvate + L-Glutamate (R04173, EC 2.6.1.52). Catalysed by phosphoserine aminotransferase: CGC64_11635.
3) O-Phospho-L-serine <=> L-Serine. O-Phospho-L-serine + H2O <=> L-Serine + Orthophosphate (R00582, EC 3.1.3.3). Catalysed by phosphoserine phosphatase: serB (CGC64_13460).

## Proline biosynthesis, glutamate => proline (module M00015, complete in this genome)
1) L-Glutamate <=> L-Glutamyl 5-phosphate. ATP + L-Glutamate <=> ADP + L-Glutamyl 5-phosphate (R00239, EC 2.7.2.11). Catalysed by glutamate 5-kinase: proB (CGC64_05475).
2) L-Glutamyl 5-phosphate <=> L-Glutamate 5-semialdehyde. L-Glutamate 5-semialdehyde + Orthophosphate + NADP+ <=> L-Glutamyl 5-phosphate + NADPH + H+ (R03313, EC 1.2.1.41). Catalysed by glutamate-5-semialdehyde dehydrogenase: CGC64_05470.
3) L-Glutamate 5-semialdehyde <=> (S)-1-Pyrroline-5-carboxylate. L-Glutamate 5-semialdehyde <=> (S)-1-Pyrroline-5-carboxylate + H2O (R03314). Non-enzymatic.
4) (S)-1-Pyrroline-5-carboxylate <=> L-Proline. L-Proline + NADP+ <=> (S)-1-Pyrroline-5-carboxylate + NADPH + H+ (R01251, EC 1.5.1.2). Catalysed by pyrroline-5-carboxylate reductase: proC (CGC64_05685).

## Phosphatidylethanolamine (PE) biosynthesis, PA => PS => PE (module M00093, complete in this genome)
1) Phosphatidate <=> CDP-diacylglycerol. CTP + Phosphatidate <=> Diphosphate + CDP-diacylglycerol (R01799, EC 2.7.7.41). Catalysed by phosphatidate cytidylyltransferase: CGC64_06835.
2) CDP-diacylglycerol <=> Phosphatidylserine. CDP-diacylglycerol + L-Serine <=> CMP + Phosphatidylserine (R01800, EC 2.7.8.8). Catalysed by CDP-diacylglycerol---serine O-phosphatidyltransferase: pssA (CGC64_00300).
3) Phosphatidylserine <=> Phosphatidylethanolamine. Phosphatidylserine <=> Phosphatidylethanolamine + CO2 (R02055, EC 4.1.1.65). Catalysed by phosphatidylserine decarboxylase: CGC64_00295.

## GDP-Man biosynthesis, Man => GDP-Man (module M01015, complete in this genome)
1) D-Mannose <=> D-Mannose 6-phosphate. ATP + D-Mannose <=> ADP + D-Mannose 6-phosphate (R01326, EC 2.7.1.1). Catalysed by hexokinase: CGC64_17260.
2) D-Mannose 6-phosphate <=> D-Mannose 1-phosphate (R01818, EC 5.4.2.8). Catalysed by phosphomannomutase: glmM (CGC64_06505).
3) D-Mannose 1-phosphate <=> GDP-mannose. GTP + D-Mannose 1-phosphate <=> Diphosphate + GDP-mannose (R00885, EC 2.7.7.13). Catalysed by mannose-1-phosphate guanylyltransferase: CGC64_02210, CGC64_11790.

## Cysteine biosynthesis, serine => cysteine (module M00021, complete in this genome)
1) L-Serine <=> O-Acetyl-L-serine. L-Serine + Acetyl-CoA <=> O-Acetyl-L-serine + CoA (R00586, EC 2.3.1.30). Catalysed by serine O-acetyltransferase: CGC64_03890, CGC64_13020.
2) O-Acetyl-L-serine + Hydrogen sulfide <=> L-Cysteine. O-Acetyl-L-serine + Hydrogen sulfide <=> L-Cysteine + Acetate (R00897, EC 2.5.1.47). Catalysed by cysteine synthase: cysK (CGC64_03230), cysK (CGC64_17175).

## Phosphate acetyltransferase-acetate kinase pathway, acetyl-CoA => acetate (module M00579, complete in this genome)
1) Acetyl-CoA <=> Acetyl phosphate. Acetyl-CoA + Orthophosphate <=> CoA + Acetyl phosphate (R00230, EC 2.3.1.8). Catalysed by phosphate acetyltransferase: pta (CGC64_05380).
2) Acetyl phosphate <=> Acetate. ATP + Acetate <=> ADP + Acetyl phosphate (R00315, EC 2.7.2.1). Catalysed by acetate kinase: CGC64_05385.

## CAM (Crassulacean acid metabolism), light (module M00169, complete in this genome)
1) (S)-Malate <=> Pyruvate + CO2. (S)-Malate + NADP+ <=> Pyruvate + CO2 + NADPH + H+ (R00216, EC 1.1.1.40). Catalysed by malate dehydrogenase (oxaloacetate-decarboxylating)(NADP+): CGC64_17690.
2) Pyruvate <=> Phosphoenolpyruvate. ATP + Pyruvate + Orthophosphate <=> AMP + Phosphoenolpyruvate + Diphosphate (R00206, EC 2.7.9.1). Catalysed by pyruvate, orthophosphate dikinase: CGC64_12235.

## Glycogen degradation, glycogen => glucose-6P (module M00855, complete in this genome)
1) Starch <=> D-Glucose 1-phosphate. Starch + Orthophosphate <=> Amylose + D-Glucose 1-phosphate (R02111, EC 2.4.1.1). Catalysed by glycogen phosphorylase: CGC64_14655; 4-alpha-glucanotransferase: CGC64_00020; pullulanase: pulA (CGC64_16425).
2) D-Glucose 1-phosphate <=> D-Glucose 6-phosphate (R08639, EC 5.4.2.2). Catalysed by phosphoglucomutase: CGC64_15990.

## Proline degradation, proline => glutamate (module M00970, complete in this genome)
1) L-Proline <=> (S)-1-Pyrroline-5-carboxylate. L-Proline + Quinone <=> (S)-1-Pyrroline-5-carboxylate + Hydroquinone (R01253, EC 1.5.5.2). Catalysed by RHH-type transcriptional regulator, proline utilization regulon repressor / proline dehydrogenase / delta 1-pyrroline-5-carboxylate dehydrogenase: CGC64_03250.
2) (S)-1-Pyrroline-5-carboxylate <=> L-Glutamate 5-semialdehyde. L-Glutamate 5-semialdehyde <=> (S)-1-Pyrroline-5-carboxylate + H2O (R03314). Non-enzymatic.
3) L-Glutamate 5-semialdehyde <=> L-Glutamate. L-Glutamate 5-semialdehyde + NADP+ + H2O <=> L-Glutamate + NADPH + H+ (R13148, EC 1.2.1.88). Catalysed by RHH-type transcriptional regulator, proline utilization regulon repressor / proline dehydrogenase / delta 1-pyrroline-5-carboxylate dehydrogenase: CGC64_03250.

## GDP-L-Fuc biosynthesis, GDP-Man => GDP-L-Fuc (module M01016, complete in this genome)
1) GDP-mannose <=> GDP-4-dehydro-6-deoxy-D-mannose. GDP-mannose <=> GDP-4-dehydro-6-deoxy-D-mannose + H2O (R00888, EC 4.2.1.47). Catalysed by GDPmannose 4,6-dehydratase: gmd (CGC64_11310), gmd (CGC64_18475).
2) GDP-4-dehydro-6-deoxy-D-mannose <=> GDP-L-fucose. GDP-L-fucose + NADP+ <=> GDP-4-dehydro-6-deoxy-D-mannose + NADPH + H+ (R05692, EC 1.1.1.271). Catalysed by GDP-L-fucose synthase: CGC64_11305, CGC64_18470.

## UDP-GlcA/GalA biosynthesis, UDP-Glc => UDP-GlcA => UDP-GalA (module M00999, complete in this genome)
1) UDP-glucose <=> UDP-glucuronate. UDP-glucose + H2O + 2 NAD+ <=> UDP-glucuronate + 2 NADH + 2 H+ (R00286, EC 1.1.1.22). Catalysed by UDPglucose 6-dehydrogenase: CGC64_13000, CGC64_13445, CGC64_18645.
2) UDP-glucuronate <=> UDP-D-galacturonate (R01385, EC 5.1.3.6). Catalysed by UDP-glucuronate 4-epimerase: CGC64_13010, CGC64_18640.

## UDP-Galf biosynthesis, UDP-Glc => UDP-Galf (module M01004, complete in this genome)
1) UDP-glucose <=> UDP-alpha-D-galactose (R00291, EC 5.1.3.2). Catalysed by UDP-glucose 4-epimerase: galE (CGC64_12125), CGC64_13045.
